One subsystem of panLactobacillus_jensenii (korem-lab/pymgpipe), a genome-scale metabolic model of an organism or community that the file does not name: 6 reactions.

1. Acetylornithine deacetylase, reversible
   N(2)-acetyl-L-ornithine + Water <-> Acetate + Ornithine  (cytosol)

2. Glycine Amidinotransferase, Cytosolic, EC 2.1.4.1
   L-arginine + Glycine <-> guanidinoacetic acid + Ornithine  (cytosol)

3. ornithine carbamoyltransferase, EC 2.1.3.3
   Carbamoyl phosphate + Ornithine <-> L-citrulline + proton + hydrogenphosphate  (cytosol)

4. Ornithine Decarboxylase, EC 4.1.1.17
   proton + Ornithine -> Carbon dioxide + Putrescine  (cytosol)

5. Spermidine Synthase, EC 2.5.1.16
   S-Adenosylmethioninamine + Putrescine -> 5-Methylthioadenosine + proton + Spermidine  (cytosol)

6. L-Glutamate 5-Semialdehyde Dehydratase (Spontaneous)
   L-Glutamate 5-semialdehyde -> 1-Pyrroline-5-carboxylate + Water + proton  (cytosol)

Subsystem: Urea cycle